Melanin biosynthesis in an organism or community that the file does not name
Subsystem of Genome-scale metabolic model of Aspergillus oryzae (rpazuki/Organisms-Of-Interest), a genome-scale metabolic model of an organism or community that the file does not name. It holds 12 reactions and 9 genes.

- oxygen + L-tyrosine → L-dopaquinone + H2O in the extracellular space. Tyrosinase (EC 1.14.18.1), encoded by AO090038000061.
- oxygen + L-tyrosine → L-dopaquinone + H2O in the extracellular space. Tyrosinase (EC 1.14.18.1), encoded by AO090001000383.
- oxygen + L-tyrosine → L-dopaquinone + H2O in the extracellular space. Tyrosinase (EC 1.14.18.1), encoded by AO090001000117.
- oxygen + L-tyrosine → L-dopaquinone + H2O in the extracellular space. Tyrosinase (EC 1.14.18.1), encoded by AO090026000145.
- oxygen + L-tyrosine → L-dopaquinone + H2O in the cytosol. Tyrosinase (EC 1.14.18.1), encoded by AO090012000590.
- L-dopaquinone → 2,3-dihydroxyindole in the cytosol. Spontaneous conversion, no gene assigned.
- 2,3-dihydroxyindole → melanins in the cytosol. Spontaneous conversion, no gene assigned.
- oxygen + L-tyrosine → L-dopaquinone + H2O in the cytosol. Tyrosinase (EC 1.14.18.1), encoded by AO090023000424.
- oxygen + L-tyrosine → L-dopaquinone + H2O in the cytosol. Tyrosinase (EC 1.14.18.1), encoded by AO090010000557.
- oxygen + L-tyrosine → L-dopaquinone + H2O in the cytosol. Tyrosinase (EC 1.14.18.1), encoded by AO090026000145.
- oxygen + L-tyrosine → L-dopaquinone + H2O in the cytosol. Tyrosinase (EC 1.14.18.1), encoded by AO090701000859.
- oxygen + L-tyrosine → L-dopaquinone + H2O in the cytosol. Tyrosinase (EC 1.14.18.1), encoded by AO090113000032.